Cardiolipin Biosynthesis CL(20:2(11Z,14Z)/20:2(11Z,14Z)/20:3(11Z,14Z,17Z)/20:4(5Z,8Z,11Z,14Z)) (SMP0329702)

Organism: Mus musculus
Category: Metabolite Pathway / Metabolic

Summary
Cardiolipin (CL) is an important component of the inner mitochondrial membrane where it constitutes about 20% of the total lipid composition. It is essential for the optimal function of numerous enzymes that are involved in mitochondrial energy metabolism (Wikipedia). Cardiolipin biosynthesis occurs mainly in the mitochondria, but there also exists an alternative synthesis route for CDP-diacylglycerol that takes place in the endoplasmic reticulum. This second route may supplement this pathway. All membrane-localized enzymes are coloured dark green in the image. First, dihydroxyacetone phosphate (or glycerone phosphate) from glycolysis is used by the cytosolic enzyme glycerol-3-phosphate dehydrogenase [NAD(+)] to synthesize sn-glycerol 3-phosphate. Second, the mitochondrial outer membrane enzyme glycerol-3-phosphate acyltransferase esterifies an acyl-group to the sn-1 position of sn-glycerol 3-phosphate to form 1-acyl-sn-glycerol 3-phosphate (lysophosphatidic acid or LPA). Third, the enzyme 1-acyl-sn-glycerol-3-phosphate acyltransferase converts LPA into phosphatidic acid (PA or 1,2-diacyl-sn-glycerol 3-phosphate) by esterifying an acyl-group to the sn-2 position of the glycerol backbone. PA is then transferred to the inner mitochondrial membrane to continue cardiolipin synthesis. Fourth, magnesium-dependent phosphatidate cytidylyltransferase catalyzes the conversion of PA into CDP-diacylglycerol. Fifth, CDP-diacylglycerol--glycerol-3-phosphate 3-phosphatidyltransferase synthesizes phosphatidylglycerophosphate (PGP). Sixth, phosphatidylglycerophosphatase and protein-tyrosine phosphatase dephosphorylates PGP to form phosphatidylglycerol (PG). Last, cardiolipin synthase catalyzes the synthesis of cardiolipin by transferring a phosphatidyl group from a second CDP-diacylglycerol to PG. It requires a divalent metal cation cofactor.

References
PMID 3027100, PMID 3755721, PMID 3015943, PMID 1721057, PMID 16682971, PMID 16141072